One subsystem of 1263757.3 (emmamglass/PATHGENN), a genome-scale metabolic model of Mycoplasmoides pneumoniae 54524: 36 reactions.
The model file names no subsystems; reactions are grouped by the subsystem or pathway that their identifiers have in BiGG, VMH, KEGG or MetaCyc, so a group may be only a fragment of its pathway.

1. magnesium transport in/out via permease (no H+), EC 1.A.35.-.-
   Mg [extracellular] -> Mg [cytosol]

2. L-threonine transport via diffusion (extracellular to periplasm)
   L-Threonine [extracellular] -> L-Threonine [cytosol]

3. L-Leucine Transport In Via Sodium Symport
   Na+ [extracellular] + L-Leucine [extracellular] -> L-Leucine [cytosol] + Na+ [cytosol]

4. Riboflavin permease
   Riboflavin [extracellular] -> Riboflavin [cytosol]

5. L-tyrosine transport via diffusion (extracellular to periplasm)
   L-Tyrosine [extracellular] -> L-Tyrosine [cytosol]

6. L-isoleucine transport via diffusion (extracellular to periplasm)
   L-Isoleucine [extracellular] -> L-Isoleucine [cytosol]

7. Trans-Rxnbwi-115362.Ce.Maizeexp.Lys_Lys
   L-Lysine [extracellular] -> L-Lysine [cytosol]

8. Trans-Rxnbwi-115362.Ce.Maizeexp.Val_Val
   L-Valine [extracellular] -> L-Valine [cytosol]

9. L-histidine transport via diffusion (extracellular to periplasm)
   L-Histidine [extracellular] -> L-Histidine [cytosol]

10. tryptophan uptake
   L-Tryptophan [extracellular] -> L-Tryptophan [cytosol]

11. cobalt (Co+2) transport via diffusion (extracellular to periplasm)
   Co2+ [extracellular] -> Co2+ [cytosol]

12. manganese transport in via permease (no H+)
   Mn2+ [extracellular] -> Mn2+ [cytosol]

13. -
   L-Glutamate [extracellular] + L-Proline [extracellular] -> L-Glutamate [cytosol] + L-Proline [cytosol]

14. Vitamin B6 Transport (Plasma Membrane)
   Pyridoxol [extracellular] -> Pyridoxol [cytosol]

15. L-arginine transport via diffusion (extracellular to periplasm)
   L-Arginine [extracellular] -> L-Arginine [cytosol]

16. Folate Transport (Plasma Membrane)
   Folate [extracellular] -> Folate [cytosol]

17. Potassium uptake, EC 1.A.1.-.-
   K+ [extracellular] -> K+ [cytosol]

18. L-methionine transport via diffusion (extracellular to periplasm)
   L-Methionine [extracellular] -> L-Methionine [cytosol]

19. Pantothenate transport via diffusion (extracellular to periplasm)
   PAN [extracellular] -> PAN [cytosol]

20. uracil transport via diffusion (extracellular to periplasm)
   Uracil [extracellular] -> Uracil [cytosol]

21. Hypoxanthine transport via diffusion (extracellular to periplasm)
   HYXN [extracellular] -> HYXN [cytosol]

22. Nicotinamide Transport
   Nicotinamide [extracellular] -> Nicotinamide [cytosol]

23. chloride (Cl-1) transport via diffusion (extracellular to periplasm)
   Cl- [extracellular] -> Cl- [cytosol]

24. TRANS-RXN0-240.cp
   BIOT [extracellular] -> BIOT [cytosol]

25. L-leucine transport via diffusion (extracellular to periplasm)
   L-Leucine [extracellular] -> L-Leucine [cytosol]

26. L-serine transport via diffusion (extracellular to periplasm)
   L-Serine [extracellular] -> L-Serine [cytosol]

27. L-cysteine transport via diffusion (extracellular to periplasm)
   L-Cysteine [extracellular] -> L-Cysteine [cytosol]

28. phosphate transport via diffusion (extracellular to periplasm)
   Phosphate [extracellular] -> Phosphate [cytosol]

29. Trans-Rxnavi-26433.Ce.Brachyexp.2-Deoxyribose_2-Deoxyribose
   Thyminose [extracellular] -> Thyminose [cytosol]

30. calcium (Ca+2) transport via diffusion (extracellular to periplasm)
   Ca2+ [extracellular] -> Ca2+ [cytosol]

31. L-glutamine transport via diffusion (extracellular to periplasm)
   L-Glutamine [extracellular] -> L-Glutamine [cytosol]

32. L-phenylalanine transport via diffusion (extracellular to periplasm)
   L-Phenylalanine [extracellular] -> L-Phenylalanine [cytosol]

33. Trans-Rxnbwi-115362.Ce.Maizeexp.Asn_Asn
   L-Asparagine [extracellular] -> L-Asparagine [cytosol]

34. glucose transport via diffusion (extracellular to periplasm)
   D-Glucose [extracellular] -> D-Glucose [cytosol]

35. aspartate-glutamate peroxisomal shuttle
   L-Glutamate [extracellular] + L-Aspartate [extracellular] -> L-Glutamate [cytosol] + L-Aspartate [cytosol]

36. Trans-Rxnbwi-115362.Ce.Maizeexp.Gly_Gly
   Glycine [extracellular] -> Glycine [cytosol]

Subsystem: Transport